Pathway: Biosynthesis of secondary metabolites - Hylemonella gracilis (part 1 of 2)
KEGG pathway hgr01110
Organism: Hylemonella gracilis (Prokaryotes > Bacteria > Betaproteobacteria > Hylemonella)
The steps and any description are KEGG's general ones. This genome's genes are matched to them by orthology.
Class: Pathway map

Valine/isoleucine biosynthesis, pyruvate => valine / 2-oxobutanoate => isoleucine (module M00019, complete in this genome)
1) Pyruvate <=> (S)-2-Acetolactate. (S)-2-Acetolactate + CO2 <=> 2 Pyruvate (R00226, EC 2.2.1.6). Catalysed by acetolactate synthase I/II/III large subunit: DW355_15545; acetolactate synthase I/III small subunit: DW355_15540.
2) (S)-2-Acetolactate <=> 3-Hydroxy-3-methyl-2-oxobutanoic acid (R05071, EC 1.1.1.86). Catalysed by ketol-acid reductoisomerase: DW355_15535.
3) 3-Hydroxy-3-methyl-2-oxobutanoic acid <=> (R)-2,3-Dihydroxy-3-methylbutanoate. (R)-2,3-Dihydroxy-3-methylbutanoate + NADP+ <=> 3-Hydroxy-3-methyl-2-oxobutanoic acid + NADPH + H+ (R04440, EC 1.1.1.86). Catalysed by ketol-acid reductoisomerase: DW355_15535.
* Alternative to steps 2-3: (S)-2-Acetolactate => (R)-2,3-Dihydroxy-3-methylbutanoate. (R)-2,3-Dihydroxy-3-methylbutanoate + NADP+ <=> (S)-2-Acetolactate + NADPH + H+ (R04439, EC 1.1.1.86). Catalysed by ketol-acid reductoisomerase: DW355_15535.
4) (R)-2,3-Dihydroxy-3-methylbutanoate <=> 3-Methyl-2-oxobutanoic acid. (R)-2,3-Dihydroxy-3-methylbutanoate <=> 3-Methyl-2-oxobutanoic acid + H2O (R04441, EC 4.2.1.9). Catalysed by dihydroxy-acid dehydratase: DW355_13990, DW355_15435.
5) 3-Methyl-2-oxobutanoic acid <=> L-Valine. L-Valine + 2-Oxoglutarate <=> 3-Methyl-2-oxobutanoic acid + L-Glutamate (R01214, EC 2.6.1.42). Catalysed by branched-chain amino acid aminotransferase: DW355_02995.
6) New starting compound: 2-Oxobutanoate <=> (S)-2-Aceto-2-hydroxybutanoate. Pyruvate + 2-Oxobutanoate <=> (S)-2-Aceto-2-hydroxybutanoate + CO2 (R08648, EC 2.2.1.6). Catalysed by acetolactate synthase I/II/III large subunit: DW355_15545; acetolactate synthase I/III small subunit: DW355_15540.
7) (S)-2-Aceto-2-hydroxybutanoate <=> (R)-3-Hydroxy-3-methyl-2-oxopentanoate (R05069, EC 1.1.1.86). Catalysed by ketol-acid reductoisomerase: DW355_15535.
8) (R)-3-Hydroxy-3-methyl-2-oxopentanoate <=> (R)-2,3-Dihydroxy-3-methylpentanoate. (R)-2,3-Dihydroxy-3-methylpentanoate + NADP+ <=> (R)-3-Hydroxy-3-methyl-2-oxopentanoate + NADPH + H+ (R05068, EC 1.1.1.86). Catalysed by ketol-acid reductoisomerase: DW355_15535.
9) (R)-2,3-Dihydroxy-3-methylpentanoate <=> (S)-3-Methyl-2-oxopentanoic acid. (R)-2,3-Dihydroxy-3-methylpentanoate <=> (S)-3-Methyl-2-oxopentanoic acid + H2O (R05070, EC 4.2.1.9). Catalysed by dihydroxy-acid dehydratase: DW355_13990, DW355_15435.
10) (S)-3-Methyl-2-oxopentanoic acid <=> L-Isoleucine. L-Isoleucine + 2-Oxoglutarate <=> (S)-3-Methyl-2-oxopentanoic acid + L-Glutamate (R02199, EC 2.6.1.42). Catalysed by branched-chain amino acid aminotransferase: DW355_02995.

Histidine biosynthesis, PRPP => histidine (module M00026, complete in this genome)
1) 5-Phospho-alpha-D-ribose 1-diphosphate <=> 1-(5-Phospho-D-ribosyl)-ATP. 1-(5-Phospho-D-ribosyl)-ATP + Diphosphate <=> ATP + 5-Phospho-alpha-D-ribose 1-diphosphate (R01071, EC 2.4.2.17). Catalysed by ATP phosphoribosyltransferase: DW355_08170; ATP phosphoribosyltransferase regulatory subunit: DW355_13285.
2) 1-(5-Phospho-D-ribosyl)-ATP <=> Phosphoribosyl-AMP. 1-(5-Phospho-D-ribosyl)-ATP + H2O <=> Phosphoribosyl-AMP + Diphosphate (R04035, EC 3.6.1.31). Catalysed by phosphoribosyl-ATP pyrophosphohydrolase: DW355_08230.
3) Phosphoribosyl-AMP <=> 5-(5-Phospho-D-ribosylaminoformimino)-1-(5-phosphoribosyl)-imidazole-4-carboxamide. Phosphoribosyl-AMP + H2O <=> 5-(5-Phospho-D-ribosylaminoformimino)-1-(5-phosphoribosyl)-imidazole-4-carboxamide (R04037, EC 3.5.4.19). Catalysed by phosphoribosyl-AMP cyclohydrolase: DW355_08225.
4) 5-(5-Phospho-D-ribosylaminoformimino)-1-(5-phosphoribosyl)-imidazole-4-carboxamide <=> N-(5'-Phospho-D-1'-ribulosylformimino)-5-amino-1-(5''-phospho-D-ribosyl)-4-imidazolecarboxamide (R04640, EC 5.3.1.16). Catalysed by phosphoribosylformimino-5-aminoimidazole carboxamide ribotide isomerase: hisA (DW355_08205).
5) N-(5'-Phospho-D-1'-ribulosylformimino)-5-amino-1-(5''-phospho-D-ribosyl)-4-imidazolecarboxamide <=> D-erythro-1-(Imidazol-4-yl)glycerol 3-phosphate. N-(5'-Phospho-D-1'-ribulosylformimino)-5-amino-1-(5''-phospho-D-ribosyl)-4-imidazolecarboxamide + L-Glutamine <=> D-erythro-1-(Imidazol-4-yl)glycerol 3-phosphate + 1-(5'-Phosphoribosyl)-5-amino-4-imidazolecarboxamide + L-Glutamate (R04558, EC 4.3.2.10). Catalysed by imidazole glycerol-phosphate synthase subunit HisF: DW355_08220; imidazole glycerol-phosphate synthase subunit HisH: DW355_08200.
6) D-erythro-1-(Imidazol-4-yl)glycerol 3-phosphate <=> 3-(Imidazol-4-yl)-2-oxopropyl phosphate. D-erythro-1-(Imidazol-4-yl)glycerol 3-phosphate <=> 3-(Imidazol-4-yl)-2-oxopropyl phosphate + H2O (R03457, EC 4.2.1.19). Catalysed by imidazoleglycerol-phosphate dehydratase: DW355_08195.
7) 3-(Imidazol-4-yl)-2-oxopropyl phosphate <=> L-Histidinol phosphate. L-Histidinol phosphate + 2-Oxoglutarate <=> 3-(Imidazol-4-yl)-2-oxopropyl phosphate + L-Glutamate (R03243, EC 2.6.1.9). Catalysed by histidinol-phosphate aminotransferase: DW355_03220, DW355_08190, DW355_11875.
8) L-Histidinol phosphate <=> L-Histidinol. Reaction R03013. No gene is listed for this step.
9) L-Histidinol <=> L-Histidinal. L-Histidinol + NAD+ <=> L-Histidinal + NADH + H+ (R03012, EC 1.1.1.23). Catalysed by histidinol dehydrogenase: hisD (DW355_08175).
10) L-Histidinal <=> L-Histidine. L-Histidinal + H2O + NAD+ <=> L-Histidine + NADH + H+ (R01163, EC 1.1.1.23). Catalysed by histidinol dehydrogenase: hisD.

Siroheme biosynthesis, glutamyl-tRNA => siroheme (module M00846, complete in this genome)
1) L-Glutamyl-tRNA(Glu) <=> (S)-4-Amino-5-oxopentanoate. L-Glutamyl-tRNA(Glu) + NADPH + H+ <=> (S)-4-Amino-5-oxopentanoate + tRNA(Glu) + NADP+ (R04109, EC 1.2.1.70). Catalysed by glutamyl-tRNA reductase: DW355_00830.
2) (S)-4-Amino-5-oxopentanoate <=> 5-Aminolevulinate. 5-Aminolevulinate <=> (S)-4-Amino-5-oxopentanoate (R02272, EC 5.4.3.8). Catalysed by glutamate-1-semialdehyde 2,1-aminomutase: hemL (DW355_05495), DW355_14770.
3) 5-Aminolevulinate <=> Porphobilinogen. 2 5-Aminolevulinate <=> Porphobilinogen + 2 H2O (R00036, EC 4.2.1.24). Catalysed by porphobilinogen synthase: DW355_02745.
4) Porphobilinogen <=> Hydroxymethylbilane. 4 Porphobilinogen + H2O <=> Hydroxymethylbilane + 4 Ammonia (R00084, EC 2.5.1.61). Catalysed by hydroxymethylbilane synthase: DW355_09170.
5) Hydroxymethylbilane <=> Uroporphyrinogen III. Hydroxymethylbilane <=> Uroporphyrinogen III + H2O (R03165, EC 4.2.1.75). Catalysed by uroporphyrinogen-III synthase: DW355_09175.
6) Uroporphyrinogen III <=> Precorrin 2. 2 S-Adenosyl-L-methionine + Uroporphyrinogen III <=> 2 S-Adenosyl-L-homocysteine + Precorrin 2 (R03194, EC 2.1.1.107). Catalysed by uroporphyrin-III C-methyltransferase / precorrin-2 dehydrogenase / sirohydrochlorin ferrochelatase: cobA (DW355_15240); uroporphyrin-III C-methyltransferase: DW355_09180.
7) Precorrin 2 <=> Sirohydrochlorin. Precorrin 2 + NAD+ <=> Sirohydrochlorin + NADH + H+ (R03947, EC 1.3.1.76). Catalysed by uroporphyrin-III C-methyltransferase / precorrin-2 dehydrogenase / sirohydrochlorin ferrochelatase: cobA.
8) Sirohydrochlorin <=> Siroheme. Siroheme + 2 H+ <=> Fe2+ + Sirohydrochlorin (R02864, EC 4.99.1.4). Catalysed by uroporphyrin-III C-methyltransferase / precorrin-2 dehydrogenase / sirohydrochlorin ferrochelatase: cobA.

Tryptophan biosynthesis, chorismate => tryptophan (module M00023, complete in this genome)
1) Chorismate <=> Anthranilate. Chorismate + Ammonia <=> Anthranilate + Pyruvate + H2O (R00985, EC 4.1.3.27). Catalysed by anthranilate synthase component I: DW355_04810; anthranilate synthase component II: DW355_04815, DW355_08300. Alternatively: Chorismate + L-Glutamine <=> Anthranilate + Pyruvate + L-Glutamate (R00986, EC 4.1.3.27). Catalysed by anthranilate synthase component I: DW355_04810; anthranilate synthase component II: DW355_04815, DW355_08300.
2) Anthranilate <=> N-(5-Phospho-D-ribosyl)anthranilate. N-(5-Phospho-D-ribosyl)anthranilate + Diphosphate <=> Anthranilate + 5-Phospho-alpha-D-ribose 1-diphosphate (R01073, EC 2.4.2.18). Catalysed by anthranilate phosphoribosyltransferase: trpD (DW355_04825).
3) N-(5-Phospho-D-ribosyl)anthranilate <=> 1-(2-Carboxyphenylamino)-1-deoxy-D-ribulose 5-phosphate (R03509, EC 5.3.1.24). Catalysed by phosphoribosylanthranilate isomerase: DW355_09400.
4) 1-(2-Carboxyphenylamino)-1-deoxy-D-ribulose 5-phosphate <=> Indoleglycerol phosphate. 1-(2-Carboxyphenylamino)-1-deoxy-D-ribulose 5-phosphate <=> Indoleglycerol phosphate + CO2 + H2O (R03508, EC 4.1.1.48). Catalysed by indole-3-glycerol phosphate synthase: DW355_04830.
5) Indoleglycerol phosphate <=> L-Tryptophan. L-Serine + Indoleglycerol phosphate <=> L-Tryptophan + D-Glyceraldehyde 3-phosphate + H2O (R02722, EC 4.2.1.20). Catalysed by tryptophan synthase alpha chain: DW355_09390; tryptophan synthase beta chain: trpB (DW355_09395).

Glyoxylate cycle (module M00012, complete in this genome)
1) Acetyl-CoA + Oxaloacetate <=> Citrate. Citrate + CoA <=> Acetyl-CoA + H2O + Oxaloacetate (R00351, EC 2.3.3.1). Catalysed by citrate synthase: DW355_05005, DW355_14700.
2) Citrate <=> cis-Aconitate. Citrate <=> cis-Aconitate + H2O (R01325, EC 4.2.1.3). Catalysed by aconitate hydratase: acnA (DW355_17485); aconitate hydratase 2 / 2-methylisocitrate dehydratase: acnB (DW355_14655).
3) cis-Aconitate <=> Isocitrate. Isocitrate <=> cis-Aconitate + H2O (R01900, EC 4.2.1.3). Catalysed by aconitate hydratase: acnA; aconitate hydratase 2 / 2-methylisocitrate dehydratase: acnB.
4) Isocitrate <=> Glyoxylate. Isocitrate <=> Succinate + Glyoxylate (R00479, EC 4.1.3.1). Catalysed by isocitrate/methylisocitrate lyase: DW355_10570.
5) Acetyl-CoA + Glyoxylate <=> (S)-Malate. (S)-Malate + CoA <=> Acetyl-CoA + H2O + Glyoxylate (R00472, EC 2.3.3.9). Catalysed by malate synthase: DW355_04525.
6) (S)-Malate <=> Oxaloacetate. (S)-Malate + NAD+ <=> Oxaloacetate + NADH + H+ (R00342, EC 1.1.1.37). Catalysed by malate dehydrogenase: DW355_14665.

Threonine biosynthesis, aspartate => homoserine => threonine (module M00018, complete in this genome)
1) L-Aspartate <=> 4-Phospho-L-aspartate. ATP + L-Aspartate <=> ADP + 4-Phospho-L-aspartate (R00480, EC 2.7.2.4). Catalysed by aspartate kinase: DW355_10010.
2) 4-Phospho-L-aspartate <=> L-Aspartate 4-semialdehyde. L-Aspartate 4-semialdehyde + Orthophosphate + NADP+ <=> 4-Phospho-L-aspartate + NADPH + H+ (R02291, EC 1.2.1.11). Catalysed by aspartate-semialdehyde dehydrogenase: asd (DW355_09415).
3) L-Aspartate 4-semialdehyde <=> L-Homoserine. L-Homoserine + NAD+ <=> L-Aspartate 4-semialdehyde + NADH + H+ (R01773, EC 1.1.1.3). Catalysed by homoserine dehydrogenase: DW355_14350. Alternatively: L-Homoserine + NADP+ <=> L-Aspartate 4-semialdehyde + NADPH + H+ (R01775, EC 1.1.1.3). Catalysed by homoserine dehydrogenase: DW355_14350.
4) L-Homoserine <=> O-Phospho-L-homoserine. ATP + L-Homoserine <=> ADP + O-Phospho-L-homoserine (R01771, EC 2.7.1.39). Catalysed by homoserine kinase type II: DW355_08565.
5) O-Phospho-L-homoserine <=> L-Threonine. O-Phospho-L-homoserine + H2O <=> L-Threonine + Orthophosphate (R01466, EC 4.2.3.1). Catalysed by threonine synthase: DW355_14345.

Leucine biosynthesis, 2-oxoisovalerate => 2-oxoisocaproate (module M00432, complete in this genome)
1) 3-Methyl-2-oxobutanoic acid + Acetyl-CoA <=> alpha-Isopropylmalate. alpha-Isopropylmalate + CoA <=> Acetyl-CoA + 3-Methyl-2-oxobutanoic acid + H2O (R01213, EC 2.3.3.13). Catalysed by 2-isopropylmalate synthase: leuA (DW355_15525).
2) alpha-Isopropylmalate <=> (2R,3S)-3-Isopropylmalate. alpha-Isopropylmalate <=> 2-Isopropylmaleate + H2O (R03968, EC 4.2.1.33). Catalysed by 3-isopropylmalate/(R)-2-methylmalate dehydratase large subunit: leuC (DW355_09455); 3-isopropylmalate/(R)-2-methylmalate dehydratase small subunit: leuD (DW355_09445). Then: (2R,3S)-3-Isopropylmalate <=> 2-Isopropylmaleate + H2O (R04001, EC 4.2.1.33). Catalysed by 3-isopropylmalate/(R)-2-methylmalate dehydratase large subunit: leuC; 3-isopropylmalate/(R)-2-methylmalate dehydratase small subunit: leuD.
3) (2R,3S)-3-Isopropylmalate => 4-Methyl-2-oxopentanoate. (2R,3S)-3-Isopropylmalate + NAD+ <=> (2S)-2-Isopropyl-3-oxosuccinate + NADH + H+ (R04426, EC 1.1.1.85). Catalysed by 3-isopropylmalate dehydrogenase: leuB (DW355_09440). Then: 4-Methyl-2-oxopentanoate + CO2 <=> (2S)-2-Isopropyl-3-oxosuccinate (R01652). Non-enzymatic.

dTDP-L-Rha biosynthesis, Glc-1P => dTDP-L-Rha (module M00793, complete in this genome)
1) D-Glucose 1-phosphate <=> dTDP-glucose. dTTP + D-Glucose 1-phosphate <=> Diphosphate + dTDP-glucose (R02328, EC 2.7.7.24). Catalysed by glucose-1-phosphate thymidylyltransferase: rfbA (DW355_05995).
2) dTDP-glucose <=> dTDP-4-oxo-6-deoxy-D-glucose. dTDP-glucose <=> dTDP-4-oxo-6-deoxy-D-glucose + H2O (R06513, EC 4.2.1.46). Catalysed by dTDP-glucose 4,6-dehydratase: rfbB (DW355_05985), DW355_06055.
3) dTDP-4-oxo-6-deoxy-D-glucose <=> dTDP-4-dehydro-beta-L-rhamnose (R06514, EC 5.1.3.13). Catalysed by dTDP-4-dehydrorhamnose 3,5-epimerase: DW355_02100, rfbC (DW355_06000).
4) dTDP-4-dehydro-beta-L-rhamnose <=> dTDP-L-rhamnose. dTDP-L-rhamnose + NADP+ <=> dTDP-4-dehydro-beta-L-rhamnose + NADPH + H+ (R02777, EC 1.1.1.133). Catalysed by dTDP-4-dehydrorhamnose reductase: DW355_05990.

Phenylalanine biosynthesis, chorismate => phenylpyruvate => phenylalanine (module M00024, complete in this genome)
1) Chorismate <=> Prephenate (R01715, EC 5.4.99.5). Catalysed by chorismate mutase / prephenate dehydratase: DW355_15070.
2) Prephenate <=> Phenylpyruvate. Prephenate <=> Phenylpyruvate + H2O + CO2 (R01373, EC 4.2.1.51). Catalysed by chorismate mutase / prephenate dehydratase: DW355_15070.
3) Phenylpyruvate <=> L-Phenylalanine. L-Phenylalanine + 2-Oxoglutarate <=> Phenylpyruvate + L-Glutamate (R00694, EC 2.6.1.57, 2.6.1.9). Catalysed by histidinol-phosphate aminotransferase: DW355_03220, DW355_08190, DW355_11875; aromatic-amino-acid transaminase: DW355_11510.

Riboflavin biosynthesis, plants and bacteria, GTP => riboflavin/FMN/FAD (module M00125, partly present)
1) GTP <=> 2,5-Diamino-6-(5-phospho-D-ribosylamino)pyrimidin-4(3H)-one. GTP + 4 H2O <=> Formate + 2,5-Diamino-6-(5-phospho-D-ribosylamino)pyrimidin-4(3H)-one + 2 Orthophosphate (R00425, EC 3.5.4.25). Catalysed by 3,4-dihydroxy 2-butanone 4-phosphate synthase / GTP cyclohydrolase II: ribB (DW355_09835).
2) 2,5-Diamino-6-(5-phospho-D-ribosylamino)pyrimidin-4(3H)-one <=> 5-Amino-6-(5'-phosphoribosylamino)uracil. 2,5-Diamino-6-(5-phospho-D-ribosylamino)pyrimidin-4(3H)-one + H2O <=> 5-Amino-6-(5'-phosphoribosylamino)uracil + Ammonia (R03459, EC 3.5.4.26). Catalysed by diaminohydroxyphosphoribosylaminopyrimidine deaminase / 5-amino-6-(5-phosphoribosylamino)uracil reductase: ribD (DW355_09890).
3) 5-Amino-6-(5'-phosphoribosylamino)uracil <=> 5-Amino-6-(5'-phospho-D-ribitylamino)uracil. 5-Amino-6-(5'-phospho-D-ribitylamino)uracil + NADP+ <=> 5-Amino-6-(5'-phosphoribosylamino)uracil + NADPH + H+ (R03458, EC 1.1.1.193). Catalysed by diaminohydroxyphosphoribosylaminopyrimidine deaminase / 5-amino-6-(5-phosphoribosylamino)uracil reductase: ribD.
4) 5-Amino-6-(5'-phospho-D-ribitylamino)uracil <=> 5-Amino-6-(1-D-ribitylamino)uracil. Reaction R07280. No gene is listed for this step.
5) New starting compound: D-Ribulose 5-phosphate <=> L-3,4-Dihydroxybutan-2-one 4-phosphate. D-Ribulose 5-phosphate <=> L-3,4-Dihydroxybutan-2-one 4-phosphate + Formate (R07281, EC 4.1.99.12). Catalysed by 3,4-dihydroxy 2-butanone 4-phosphate synthase / GTP cyclohydrolase II: ribB.
6) 5-Amino-6-(1-D-ribitylamino)uracil + L-3,4-Dihydroxybutan-2-one 4-phosphate <=> 6,7-Dimethyl-8-(D-ribityl)lumazine. 5-Amino-6-(1-D-ribitylamino)uracil + L-3,4-Dihydroxybutan-2-one 4-phosphate <=> 6,7-Dimethyl-8-(D-ribityl)lumazine + 2 H2O + Orthophosphate (R04457, EC 2.5.1.78). Catalysed by 6,7-dimethyl-8-ribityllumazine synthase: DW355_03205, DW355_09830.
7) 6,7-Dimethyl-8-(D-ribityl)lumazine <=> Riboflavin. 2 6,7-Dimethyl-8-(D-ribityl)lumazine <=> Riboflavin + 5-Amino-6-(1-D-ribitylamino)uracil (R00066, EC 2.5.1.9). Catalysed by riboflavin synthase: DW355_09840.
8) Riboflavin <=> FMN. ATP + Riboflavin <=> ADP + FMN (R00549, EC 2.7.1.26). Catalysed by riboflavin kinase / FMN adenylyltransferase: DW355_08485.
9) FMN <=> FAD. ATP + FMN <=> Diphosphate + FAD (R00161, EC 2.7.7.2). Catalysed by riboflavin kinase / FMN adenylyltransferase: DW355_08485.

C5 isoprenoid biosynthesis, non-mevalonate pathway (module M00096, partly present)
1) D-Glyceraldehyde 3-phosphate + Pyruvate <=> 1-Deoxy-D-xylulose 5-phosphate. Pyruvate + D-Glyceraldehyde 3-phosphate <=> 1-Deoxy-D-xylulose 5-phosphate + CO2 (R05636, EC 2.2.1.7). Catalysed by 1-deoxy-D-xylulose-5-phosphate synthase: DW355_16680.
2) 1-Deoxy-D-xylulose 5-phosphate <=> 2-C-Methyl-D-erythritol 4-phosphate. 2-C-Methyl-D-erythritol 4-phosphate + NADP+ <=> 1-Deoxy-D-xylulose 5-phosphate + NADPH + H+ (R05688, EC 1.1.1.267). Catalysed by 1-deoxy-D-xylulose-5-phosphate reductoisomerase: DW355_10520.
3) 2-C-Methyl-D-erythritol 4-phosphate <=> 4-(Cytidine 5'-diphospho)-2-C-methyl-D-erythritol. 2-C-Methyl-D-erythritol 4-phosphate + CTP <=> 4-(Cytidine 5'-diphospho)-2-C-methyl-D-erythritol + Diphosphate (R05633, EC 2.7.7.60). Catalysed by 2-C-methyl-D-erythritol 4-phosphate cytidylyltransferase: DW355_13170.
4) 4-(Cytidine 5'-diphospho)-2-C-methyl-D-erythritol <=> 2-Phospho-4-(cytidine 5'-diphospho)-2-C-methyl-D-erythritol. 4-(Cytidine 5'-diphospho)-2-C-methyl-D-erythritol + ATP <=> 2-Phospho-4-(cytidine 5'-diphospho)-2-C-methyl-D-erythritol + ADP (R05634, EC 2.7.1.148). Catalysed by 4-diphosphocytidyl-2-C-methyl-D-erythritol kinase: DW355_00595.
5) 2-Phospho-4-(cytidine 5'-diphospho)-2-C-methyl-D-erythritol <=> 2-C-Methyl-D-erythritol 2,4-cyclodiphosphate. 2-Phospho-4-(cytidine 5'-diphospho)-2-C-methyl-D-erythritol <=> 2-C-Methyl-D-erythritol 2,4-cyclodiphosphate + CMP (R05637, EC 4.6.1.12). Catalysed by 2-C-methyl-D-erythritol 2,4-cyclodiphosphate synthase: DW355_13165.
6) 2-C-Methyl-D-erythritol 2,4-cyclodiphosphate <=> 1-Hydroxy-2-methyl-2-butenyl 4-diphosphate. 2-C-Methyl-D-erythritol 2,4-cyclodiphosphate + 2 Reduced ferredoxin <=> 1-Hydroxy-2-methyl-2-butenyl 4-diphosphate + H2O + 2 Oxidized ferredoxin (R08689, EC 1.17.7.1). Catalysed by (E)-4-hydroxy-3-methylbut-2-enyl-diphosphate synthase: DW355_13335. Alternatively: 1-Hydroxy-2-methyl-2-butenyl 4-diphosphate + H2O + Oxidized flavodoxin <=> 2-C-Methyl-D-erythritol 2,4-cyclodiphosphate + Reduced flavodoxin (R10859, EC 1.17.7.3). Catalysed by (E)-4-hydroxy-3-methylbut-2-enyl-diphosphate synthase: DW355_13335.
7) 1-Hydroxy-2-methyl-2-butenyl 4-diphosphate <=> Isopentenyl diphosphate. 1-Hydroxy-2-methyl-2-butenyl 4-diphosphate + 2 Reduced ferredoxin + 2 H+ <=> Isopentenyl diphosphate + 2 Oxidized ferredoxin + H2O (R05884, EC 1.17.7.4). Catalysed by 4-hydroxy-3-methylbut-2-en-1-yl diphosphate reductase: DW355_07670.
8) Isopentenyl diphosphate <=> Dimethylallyl diphosphate. Reaction R01123. No gene is listed for this step.

Lysine biosynthesis, DAP aminotransferase pathway, aspartate => lysine (module M00527, partly present)
1) L-Aspartate <=> 4-Phospho-L-aspartate. Reaction R00480 (DW355_10010), as in step 1 of module M00018.
2) 4-Phospho-L-aspartate <=> L-Aspartate 4-semialdehyde. Reaction R02291 (asd), as in step 2 of module M00018.
3) L-Aspartate 4-semialdehyde <=> (2S,4S)-4-Hydroxy-2,3,4,5-tetrahydrodipicolinate. L-Aspartate 4-semialdehyde + Pyruvate <=> (2S,4S)-4-Hydroxy-2,3,4,5-tetrahydrodipicolinate + H2O (R10147, EC 4.3.3.7). Catalysed by 4-hydroxy-tetrahydrodipicolinate synthase: dapA (DW355_14325), DW355_14475.
4) (2S,4S)-4-Hydroxy-2,3,4,5-tetrahydrodipicolinate <=> 2,3,4,5-Tetrahydrodipicolinate. 2,3,4,5-Tetrahydrodipicolinate + NAD+ + H2O <=> (2S,4S)-4-Hydroxy-2,3,4,5-tetrahydrodipicolinate + NADH + H+ (R04198, EC 1.17.1.8). Catalysed by 4-hydroxy-tetrahydrodipicolinate reductase: DW355_05850. Alternatively: 2,3,4,5-Tetrahydrodipicolinate + NADP+ + H2O <=> (2S,4S)-4-Hydroxy-2,3,4,5-tetrahydrodipicolinate + NADPH + H+ (R04199, EC 1.17.1.8). Catalysed by 4-hydroxy-tetrahydrodipicolinate reductase: DW355_05850.
5) 2,3,4,5-Tetrahydrodipicolinate <=> LL-2,6-Diaminoheptanedioate. Reaction R07613. No gene is listed for this step.
6) LL-2,6-Diaminoheptanedioate <=> meso-2,6-Diaminoheptanedioate (R02735, EC 5.1.1.7). Catalysed by diaminopimelate epimerase: DW355_06325.
7) meso-2,6-Diaminoheptanedioate <=> L-Lysine. meso-2,6-Diaminoheptanedioate <=> L-Lysine + CO2 (R00451, EC 4.1.1.20). Catalysed by diaminopimelate decarboxylase: lysA (DW355_07945).

Heme biosynthesis, plants and bacteria, glutamate => heme (module M00121, partly present)
1) L-Glutamate <=> L-Glutamyl-tRNA(Glu). tRNA(Glu) + L-Glutamate + ATP <=> L-Glutamyl-tRNA(Glu) + Diphosphate + AMP (R05578, EC 6.1.1.17). Catalysed by glutamyl-tRNA synthetase: DW355_16760.
2) L-Glutamyl-tRNA(Glu) <=> (S)-4-Amino-5-oxopentanoate. Reaction R04109 (DW355_00830), as in step 1 of module M00846.
3) (S)-4-Amino-5-oxopentanoate <=> 5-Aminolevulinate. Reaction R02272 (hemL, DW355_14770), as in step 2 of module M00846.
4) 5-Aminolevulinate <=> Porphobilinogen. Reaction R00036 (DW355_02745), as in step 3 of module M00846.
5) Porphobilinogen <=> Hydroxymethylbilane. Reaction R00084 (DW355_09170), as in step 4 of module M00846.
6) Hydroxymethylbilane <=> Uroporphyrinogen III. Reaction R03165 (DW355_09175), as in step 5 of module M00846.
7) Uroporphyrinogen III <=> Coproporphyrinogen III. Reaction R03197. No gene is listed for this step.
8) Coproporphyrinogen III <=> Protoporphyrinogen IX. Reaction R03220 or R06895. No gene is listed for this step.
9) Protoporphyrinogen IX => Protoporphyrin. Protoporphyrinogen IX + 3 Acceptor <=> Protoporphyrin + 3 Reduced acceptor (R12605, EC 1.3.99.-). Catalysed by protoporphyrinogen IX oxidase: DW355_02740.
10) Protoporphyrin <=> Heme. Protoporphyrin + Fe2+ <=> Heme + 2 H+ (R00310, EC 4.98.1.1). Catalysed by protoporphyrin/coproporphyrin ferrochelatase: DW355_10165.

Shikimate pathway, phosphoenolpyruvate + erythrose-4P => chorismate (module M00022, partly present)
1) Phosphoenolpyruvate + D-Erythrose 4-phosphate <=> 2-Dehydro-3-deoxy-D-arabino-heptonate 7-phosphate. Phosphoenolpyruvate + D-Erythrose 4-phosphate + H2O <=> 2-Dehydro-3-deoxy-D-arabino-heptonate 7-phosphate + Orthophosphate (R01826, EC 2.5.1.54). Catalysed by 3-deoxy-7-phosphoheptulonate synthase: DW355_17360.
2) 2-Dehydro-3-deoxy-D-arabino-heptonate 7-phosphate <=> 3-Dehydroquinate. 2-Dehydro-3-deoxy-D-arabino-heptonate 7-phosphate <=> 3-Dehydroquinate + Orthophosphate (R03083, EC 4.2.3.4). Catalysed by 3-dehydroquinate synthase: DW355_08025.
3) 3-Dehydroquinate <=> 3-Dehydroshikimate. 3-Dehydroquinate <=> 3-Dehydroshikimate + H2O (R03084, EC 4.2.1.10). Catalysed by 3-dehydroquinate dehydratase II: DW355_03135, DW355_10880, aroQ (DW355_10980).
4) 3-Dehydroshikimate <=> Shikimate. Shikimate + NADP+ <=> 3-Dehydroshikimate + NADPH + H+ (R02413, EC 1.1.1.25). Catalysed by shikimate dehydrogenase: DW355_09675.
5) Shikimate <=> Shikimate 3-phosphate. ATP + Shikimate <=> ADP + Shikimate 3-phosphate (R02412, EC 2.7.1.71). Catalysed by shikimate kinase: DW355_07990.
6) Shikimate 3-phosphate <=> 5-O-(1-Carboxyvinyl)-3-phosphoshikimate. Reaction R03460. No gene is listed for this step.
7) 5-O-(1-Carboxyvinyl)-3-phosphoshikimate <=> Chorismate. 5-O-(1-Carboxyvinyl)-3-phosphoshikimate <=> Chorismate + Orthophosphate (R01714, EC 4.2.3.5). Catalysed by chorismate synthase: DW355_10920.

Ubiquinone biosynthesis, prokaryotes, chorismate (+ polyprenyl-PP) => ubiquinol (module M00117, partly present)
1) Chorismate <=> 4-Hydroxybenzoate. Reaction R01302. No gene is listed for this step.
2) 4-Hydroxybenzoate + all-trans-Polyprenyl diphosphate <=> 4-Hydroxy-3-polyprenylbenzoate. all-trans-Polyprenyl diphosphate + 4-Hydroxybenzoate <=> 4-Hydroxy-3-polyprenylbenzoate + Diphosphate (R05000, EC 2.5.1.39). Catalysed by 4-hydroxybenzoate polyprenyltransferase: DW355_01515.
3) 4-Hydroxy-3-polyprenylbenzoate <=> 2-Polyprenylphenol. Reaction R04985. No gene is listed for this step.
4) 2-Polyprenylphenol <=> 2-Polyprenyl-6-hydroxyphenol. Reaction R08768. No gene is listed for this step.
5) 2-Polyprenyl-6-hydroxyphenol <=> 2-Polyprenyl-6-methoxyphenol. 2-Polyprenyl-6-hydroxyphenol + S-Adenosyl-L-methionine <=> 2-Polyprenyl-6-methoxyphenol + S-Adenosyl-L-homocysteine (R08769, EC 2.1.1.222). Catalysed by 2-polyprenyl-6-hydroxyphenyl methylase / 3-demethylubiquinone-9 3-methyltransferase: DW355_15050.
6) 2-Polyprenyl-6-methoxyphenol <=> 2-Methoxy-6-all-trans-polyprenyl-1,4-benzoquinol. Reaction R12658. No gene is listed for this step.
7) 2-Methoxy-6-all-trans-polyprenyl-1,4-benzoquinol <=> 5-Methoxy-2-methyl-3-(all-trans-polyprenyl)benzene-1,4-diol. S-Adenosyl-L-methionine + 2-Methoxy-6-all-trans-polyprenyl-1,4-benzoquinol <=> S-Adenosyl-L-homocysteine + 5-Methoxy-2-methyl-3-(all-trans-polyprenyl)benzene-1,4-diol (R09737, EC 2.1.1.201). Catalysed by demethylmenaquinone methyltransferase / 2-methoxy-6-polyprenyl-1,4-benzoquinol methylase: DW355_00755.
8) 5-Methoxy-2-methyl-3-(all-trans-polyprenyl)benzene-1,4-diol <=> 3-Demethylubiquinol. 5-Methoxy-2-methyl-3-(all-trans-polyprenyl)benzene-1,4-diol + Reduced acceptor + Oxygen <=> 3-Demethylubiquinol + Acceptor + H2O (R12067, EC 1.14.99.60). Catalysed by 3-demethoxyubiquinol 3-hydroxylase: DW355_06465.
9) 3-Demethylubiquinol <=> Ubiquinol. S-Adenosyl-L-methionine + 3-Demethylubiquinol <=> S-Adenosyl-L-homocysteine + Ubiquinol (R12657, EC 2.1.1.64). Catalysed by 2-polyprenyl-6-hydroxyphenyl methylase / 3-demethylubiquinone-9 3-methyltransferase: DW355_15050.

Ornithine-ammonia cycle (module M00978, partly present)
1) Ammonia <=> L-Glutamine. ATP + L-Glutamate + Ammonia <=> ADP + Orthophosphate + L-Glutamine (R00253, EC 6.3.1.2). Catalysed by glutamine synthetase: DW355_02625, DW355_03905, glnT (DW355_03955), glnA (DW355_10740).
2) L-Glutamine <=> Carbamoyl phosphate. 2 ATP + L-Glutamine + HCO3- + H2O <=> 2 ADP + Orthophosphate + L-Glutamate + Carbamoyl phosphate (R00575, EC 6.3.5.5). Catalysed by carbamoyl-phosphate synthase large subunit: DW355_10585; carbamoyl-phosphate synthase small subunit: DW355_10575.
3) Carbamoyl phosphate <=> L-Citrulline. Carbamoyl phosphate + L-Ornithine <=> Orthophosphate + L-Citrulline (R01398, EC 2.1.3.3). Catalysed by ornithine carbamoyltransferase: argF (DW355_12275), argF (DW355_14240).
4) L-Citrulline <=> N-(L-Arginino)succinate. ATP + L-Citrulline + L-Aspartate <=> AMP + Diphosphate + N-(L-Arginino)succinate (R01954, EC 6.3.4.5). Catalysed by argininosuccinate synthase: DW355_16805.
5) N-(L-Arginino)succinate <=> L-Arginine. N-(L-Arginino)succinate <=> Fumarate + L-Arginine (R01086, EC 4.3.2.1). Catalysed by argininosuccinate lyase: argH (DW355_08775).
6) L-Arginine <=> CO2 + Ammonia. Reaction R13308. No gene is listed for this step.

Pantothenate biosynthesis, valine/L-aspartate => pantothenate (module M00119, partly present)
1) L-Valine <=> 3-Methyl-2-oxobutanoic acid. Reaction R01214 (DW355_02995), as in step 5 of module M00019.
2) 3-Methyl-2-oxobutanoic acid <=> 2-Dehydropantoate. 5,10-Methylenetetrahydrofolate + 3-Methyl-2-oxobutanoic acid + H2O <=> Tetrahydrofolate + 2-Dehydropantoate (R01226, EC 2.1.2.11). Catalysed by 3-methyl-2-oxobutanoate hydroxymethyltransferase: panB (DW355_17445).
3) 2-Dehydropantoate <=> (R)-Pantoate. (R)-Pantoate + NADP+ <=> 2-Dehydropantoate + NADPH + H+ (R02472, EC 1.1.1.169). Catalysed by 2-dehydropantoate 2-reductase: DW355_02130, DW355_03030, DW355_12735, DW355_15350.
4) New starting compound: L-Aspartate <=> beta-Alanine. Reaction R00489. No gene is listed for this step.
5) (R)-Pantoate + beta-Alanine <=> Pantothenate. ATP + (R)-Pantoate + beta-Alanine <=> AMP + Diphosphate + Pantothenate (R02473, EC 6.3.2.1). Catalysed by pantoate--beta-alanine ligase: DW355_17450.

C10-C20 isoprenoid biosynthesis, bacteria (module M00364, partly present)
1) Dimethylallyl diphosphate + Isopentenyl diphosphate <=> Geranyl diphosphate. Dimethylallyl diphosphate + Isopentenyl diphosphate <=> Diphosphate + Geranyl diphosphate (R01658, EC 2.5.1.1). Catalysed by farnesyl diphosphate synthase: DW355_16685.
2) Geranyl diphosphate + Isopentenyl diphosphate <=> trans,trans-Farnesyl diphosphate. Geranyl diphosphate + Isopentenyl diphosphate <=> Diphosphate + trans,trans-Farnesyl diphosphate (R02003, EC 2.5.1.10). Catalysed by farnesyl diphosphate synthase: DW355_16685.
3) trans,trans-Farnesyl diphosphate + Isopentenyl diphosphate <=> Geranylgeranyl diphosphate. Reaction R02061. No gene is listed for this step.

Further reactions
* 3-Oxo-OPC8-CoA <=> OPC6-CoA. OPC6-CoA + Acetyl-CoA <=> CoA + 3-Oxo-OPC8-CoA (R07891, EC 2.3.1.16). Catalysed by acetyl-CoA acyltransferase: DW355_06185.
* 3-Oxo-OPC6-CoA <=> OPC4-CoA. OPC4-CoA + Acetyl-CoA <=> CoA + 3-Oxo-OPC6-CoA (R07895, EC 2.3.1.16). Catalysed by acetyl-CoA acyltransferase: DW355_06185.
* 3-Oxo-OPC4-CoA <=> (+)-7-Isojasmonic acid CoA. (+)-7-Isojasmonic acid CoA + Acetyl-CoA <=> CoA + 3-Oxo-OPC4-CoA (R07899, EC 2.3.1.16). Catalysed by acetyl-CoA acyltransferase: DW355_06185.
* Geranylgeranyl diphosphate <=> Prephytoene diphosphate. 2 Geranylgeranyl diphosphate <=> Diphosphate + Prephytoene diphosphate (R02065, EC 2.5.1.32). Catalysed by 15-cis-phytoene synthase: hpnD (DW355_10180).
* Prephytoene diphosphate <=> 15-cis-Phytoene. Prephytoene diphosphate <=> Diphosphate + 15-cis-Phytoene (R04218, EC 2.5.1.32). Catalysed by 15-cis-phytoene synthase: hpnD.
* Acetyl-CoA <=> Acetoacetyl-CoA. 2 Acetyl-CoA <=> CoA + Acetoacetyl-CoA (R00238, EC 2.3.1.16, 2.3.1.9). Catalysed by acetyl-CoA C-acetyltransferase: DW355_05030, DW355_12780; acetyl-CoA acyltransferase: DW355_06185.
* 1,4-Dihydroxy-2-naphthoyl-CoA <=> 1,4-Dihydroxy-2-naphthoate. 1,4-Dihydroxy-2-naphthoyl-CoA + H2O <=> 1,4-Dihydroxy-2-naphthoate + CoA (R07262, EC 3.1.2.28). Catalysed by 1,4-dihydroxy-2-naphthoyl-CoA hydrolase: DW355_03370.
* 2-Phosphoglycolate <=> Glycolate. 2-Phosphoglycolate + H2O <=> Glycolate + Orthophosphate (R01334, EC 3.1.3.18). Catalysed by phosphoglycolate phosphatase: DW355_09210.
* Glycolate + Oxygen <=> Glyoxylate + Hydrogen peroxide (R00475, EC 1.1.3.15). Catalysed by glycolate dehydrogenase FAD-linked subunit: DW355_01825; glycolate dehydrogenase FAD-binding subunit: DW355_03095; glycolate dehydrogenase iron-sulfur subunit: DW355_03090.
* Glyoxylate + L-Glutamate <=> 2-Oxoglutarate + Glycine. Glycine + 2-Oxoglutarate <=> Glyoxylate + L-Glutamate (R00372, EC 2.6.1.-). Catalysed by 2-aminoadipate transaminase: DW355_09670, DW355_11980.
* Glycine <=> L-Serine. 5,10-Methylenetetrahydrofolate + Glycine + H2O <=> Tetrahydrofolate + L-Serine (R00945, EC 2.1.2.1). Catalysed by glycine hydroxymethyltransferase: DW355_09925.
* Hydroxypyruvate <=> D-Glycerate. D-Glycerate + NAD+ <=> Hydroxypyruvate + NADH + H+ (R01388, EC 1.1.1.81). Catalysed by glyoxylate/hydroxypyruvate/2-ketogluconate reductase: DW355_11410; glyoxylate/hydroxypyruvate reductase: DW355_03130, DW355_05090.
* Hydroxypyruvate <=> D-Glycerate. D-Glycerate + NADP+ <=> Hydroxypyruvate + NADPH + H+ (R01392, EC 1.1.1.79, 1.1.1.81). Catalysed by glyoxylate/hydroxypyruvate/2-ketogluconate reductase: DW355_11410; glyoxylate/hydroxypyruvate reductase: DW355_03130, DW355_05090.
* Glycine <=> Ammonia. Glycine + Tetrahydrofolate + NAD+ <=> 5,10-Methylenetetrahydrofolate + Ammonia + CO2 + NADH + H+ (R01221, EC 1.4.1.27). Catalysed by dihydrolipoyl dehydrogenase: lpdA (DW355_11660), lpdA (DW355_13400); glycine cleavage system H protein: gcvH (DW355_14195).
* Demethylmenaquinol <=> Menaquinol. Demethylmenaquinol + S-Adenosyl-L-methionine <=> Menaquinol + S-Adenosyl-L-homocysteine (R09736, EC 2.1.1.163). Catalysed by demethylmenaquinone methyltransferase / 2-methoxy-6-polyprenyl-1,4-benzoquinol methylase: DW355_00755.
* D-Fructose 6-phosphate <=> D-Mannose 6-phosphate. D-Mannose 6-phosphate <=> D-Fructose 6-phosphate (R00772, EC 5.3.1.8). Catalysed by mannose-1-phosphate guanylyltransferase / mannose-6-phosphate isomerase: DW355_06005.
* D-Mannose 6-phosphate <=> D-Mannose 1-phosphate (R01818, EC 5.4.2.8). Catalysed by phosphomannomutase / phosphoglucomutase: DW355_07270.
* D-Mannose 1-phosphate <=> GDP-mannose. GTP + D-Mannose 1-phosphate <=> Diphosphate + GDP-mannose (R00885, EC 2.7.7.13). Catalysed by mannose-1-phosphate guanylyltransferase / mannose-6-phosphate isomerase: DW355_06005.
* L-Galactose <=> L-Galactono-1,4-lactone. L-Galactose + NAD+ <=> L-Galactono-1,4-lactone + NADH + H+ (R07675, EC 1.1.1.122). Catalysed by D-threo-aldose 1-dehydrogenase: DW355_02290.
* Anthraniloyl-CoA <=> 2-Methylquinolin-4-ol. Anthraniloyl-CoA + 2 Malonyl-CoA <=> 2-Methylquinolin-4-ol + 3 CO2 + 3 CoA (R12049, EC 2.3.1.-). Catalysed by acyl carrier protein: DW355_09270, DW355_11310, DW355_11315.
* Indoleglycerol phosphate <=> Indole. Indoleglycerol phosphate <=> Indole + D-Glyceraldehyde 3-phosphate (R02340, EC 4.2.1.20). Catalysed by tryptophan synthase alpha chain: DW355_09390; tryptophan synthase beta chain: trpB.
* L-Methionine <=> S-Adenosyl-L-methionine. Orthophosphate + Diphosphate + S-Adenosyl-L-methionine <=> ATP + L-Methionine + H2O (R00177, EC 2.5.1.6). Catalysed by S-adenosylmethionine synthetase: DW355_07835.
